One subsystem of Path2Models BMID000000140627, a genome-scale metabolic model of Buchnera aphidicola str. Ua (Uroleucon ambrosiae): 1 reaction and 1 gene.
The model assigns no subsystems; reactions are grouped by the KEGG pathway of their KEGG reaction, so a group may be only a fragment of its pathway. Arrows are two-way because the pipeline did not curate directions.

reaction | equation | compartment | EC | gene rule | PMID
L-tyrosine:2-oxoglutarate aminotransferase | 2-oxoglutarate + L-tyrosine zwitterion <=> 3-(4-hydroxyphenyl)pyruvate + L-glutamate | intracellular | 2.6.1.1, 2.6.1.5, 2.6.1.57, 2.6.1.9 | BUAMB_096 | -

Subsystem: Ubiquinone and other terpenoid-quinone biosynthesis